A KEGG organism pathway
Organism: Leclercia sp. LSNIH1 (Prokaryotes > Bacteria > Enterobacteria > Leclercia)
Derived from the reference map by orthology, which does not show that the pathway is active here.

## Reaction sequence 1
1. L-Glutamate => N-Acetyl-L-glutamate. Acetyl-CoA + L-Glutamate <=> CoA + N-Acetyl-L-glutamate (R00259, EC 2.3.1.1). Catalysed by amino-acid N-acetyltransferase: C2U54_23615.
2. N-Acetyl-L-glutamate => N-Acetyl-L-glutamate 5-phosphate. ATP + N-Acetyl-L-glutamate <=> ADP + N-Acetyl-L-glutamate 5-phosphate (R02649, EC 2.7.2.8). Catalysed by acetylglutamate kinase: argB (C2U54_04030).
3. N-Acetyl-L-glutamate 5-phosphate => N-Acetyl-L-glutamate 5-semialdehyde. N-Acetyl-L-glutamate 5-semialdehyde + Orthophosphate + NADP+ <=> N-Acetyl-L-glutamate 5-phosphate + NADPH + H+ (R03443, EC 1.2.1.38). Catalysed by N-acetyl-gamma-glutamyl-phosphate reductase: C2U54_04035.
4. N-Acetyl-L-glutamate 5-semialdehyde => N-Acetylornithine. N-Acetylornithine + 2-Oxoglutarate <=> N-Acetyl-L-glutamate 5-semialdehyde + L-Glutamate (R02283, EC 2.6.1.11). Catalysed by acetylornithine/N-succinyldiaminopimelate aminotransferase: C2U54_02830.
5. N-Acetylornithine => L-Ornithine. N-Acetylornithine + H2O <=> Acetate + L-Ornithine (R00669, EC 3.5.1.16). Catalysed by acetylornithine deacetylase: C2U54_04040.

## Reaction sequence 2
1. Carbamoyl phosphate + L-Ornithine => L-Citrulline. Carbamoyl phosphate + L-Ornithine <=> Orthophosphate + L-Citrulline (R01398, EC 2.1.3.3). Catalysed by ornithine carbamoyltransferase: argF (C2U54_07375).
2. L-Citrulline + L-Aspartate => N-(L-Arginino)succinate. ATP + L-Citrulline + L-Aspartate <=> AMP + Diphosphate + N-(L-Arginino)succinate (R01954, EC 6.3.4.5). Catalysed by argininosuccinate synthase: C2U54_01920.
3. N-(L-Arginino)succinate => L-Arginine + Fumarate. N-(L-Arginino)succinate <=> Fumarate + L-Arginine (R01086, EC 4.3.2.1). Catalysed by argininosuccinate lyase: C2U54_04025.

## Reaction sequence 3 (genes listed for only part of it)
1. Ammonia => L-Glutamine. ATP + L-Glutamate + Ammonia <=> ADP + Orthophosphate + L-Glutamine (R00253, EC 6.3.1.2). Catalysed by glutamine synthetase: glnA (C2U54_04530).
2. L-Glutamine => Carbamoyl phosphate. 2 ATP + L-Glutamine + HCO3- + H2O <=> 2 ADP + Orthophosphate + L-Glutamate + Carbamoyl phosphate (R00575, EC 6.3.5.5). Catalysed by carbamoyl-phosphate synthase large subunit: carB (C2U54_08495); carbamoyl-phosphate synthase small subunit: C2U54_08490.
3. Carbamoyl phosphate => L-Citrulline. Reaction R01398 (argF), as in step 1 of reaction sequence 2.
4. L-Citrulline => N-(L-Arginino)succinate. Reaction R01954 (C2U54_01920), as in step 2 of reaction sequence 2.
5. N-(L-Arginino)succinate => L-Arginine. Reaction R01086 (C2U54_04025), as in step 3 of reaction sequence 2.
6. L-Arginine => CO2 + Ammonia. Reaction R13308. No gene is listed for this step.

## Further reactions
* N-Acetyl-L-citrulline => L-Citrulline. N-Acetyl-L-citrulline + H2O <=> Acetate + L-Citrulline (R09107, EC 3.5.1.16). Catalysed by acetylornithine deacetylase: C2U54_04040.
* Ammonia <=> Carbamoyl phosphate. ATP + Ammonia + HCO3- <=> ADP + Carbamoyl phosphate + H2O (R00150, EC 2.7.2.2). Catalysed by carbamate kinase: C2U54_22880.
* L-Glutamate <=> Ammonia. L-Glutamate + NADP+ + H2O <=> 2-Oxoglutarate + Ammonia + NADPH + H+ (R00248, EC 1.4.1.4). Catalysed by glutamate dehydrogenase (NADP+): C2U54_14505.
* L-Glutamine => Ammonia. L-Glutamine + H2O <=> L-Glutamate + Ammonia (R00256, EC 3.5.1.2, 6.3.5.5). Catalysed by glutaminase: C2U54_16225; carbamoyl-phosphate synthase large subunit: carB; carbamoyl-phosphate synthase small subunit: C2U54_08490.
* Urea <=> Urea-1-carboxylate. ATP + Urea + HCO3- <=> ADP + Orthophosphate + Urea-1-carboxylate (R00774, EC 6.3.4.6). Catalysed by urea/guanidine carboxylase: uca (C2U54_15650).
* Urea-1-carboxylate => CO2. Urea-1-carboxylate + H2O <=> 2 CO2 + 2 Ammonia (R00005, EC 3.5.1.54). Catalysed by allophanate hydrolase: atzF (C2U54_15655).
* Urea => Ammonia + HCO3-. Urea + 2 H2O <=> HCO3- + 2 Ammonia (R13420, EC 3.5.1.5). Catalysed by urease subunit alpha: ureC (C2U54_01000); urease subunit beta: C2U54_00995; urease subunit gamma: C2U54_00990.
* 2-Oxoglutarate => L-Glutamate. L-Alanine + 2-Oxoglutarate <=> Pyruvate + L-Glutamate (R00258, EC 2.6.1.2). Catalysed by alanine-synthesizing transaminase: C2U54_20810.
* 2-Oxoglutarate => L-Glutamate. L-Aspartate + 2-Oxoglutarate <=> Oxaloacetate + L-Glutamate (R00355, EC 2.6.1.1). Catalysed by aspartate aminotransferase: C2U54_12635.

Name of this pathway: Arginine biosynthesis - Leclercia sp. LSNIH1
KEGG pathway lei00220
Class: Metabolism > Amino acid metabolism

## Modules complete in this genome
* Ornithine biosynthesis, glutamate => ornithine (M00028)
* Arginine biosynthesis, ornithine => arginine (M00844)
